One subsystem of Gut microbiome atlas model msp_0221, a genome-scale metabolic model of Acidaminococcus intestini (metagenomic species pangenome msp_0221): 10 reactions.
The model file names no subsystems; reactions are grouped by the subsystem or pathway that their identifiers have in BiGG, VMH, KEGG or MetaCyc, so a group may be only a fragment of its pathway.

reaction | equation | compartment | EC | gene rule | PMID
(R)-Malate:NAD+ oxidoreductase (decarboxylating) | NAD + D-Malate <=> NADH + CO2 + Pyruvate | cytosol | 1.1.1.83 | - | -
butyraldehyde:NAD+ oxidoreductase (CoA-acetylating) | NAD + CoA + Butanal => NADH + H+ + Butyryl-CoA | cytosol | 1.2.1.10, 1.2.1.57 | - | -
Butanoyl-CoA:orthophosphate butanoyltransferase | Phosphate + H+ + Butyryl-CoA <=> CoA + Butanoylphosphate | cytosol | 2.3.1.19 | - | -
ATP:butyrate 1-phosphotransferase | ADP + Butanoylphosphate => ATP + H+ + Butyrate | cytosol | 2.7.2.7 | - | -
(S,S)-Butane-2,3-diol:NAD+ oxidoreductase | NADH + H+ + ACTN => NAD + (S,S)-2,3-Butanediol | cytosol | 1.1.1.76 | - | -
Vinylacetyl-CoA delta3-delta2-isomerase | 3-Butenoyl-CoA <=> Crotonyl-CoA | cytosol | 5.3.3.3 | - | -
rxn02768 | H2O + Glutaconyl-1-CoA <=> 2-Hydroxyglutaryl-CoA | cytosol | 4.2.1.- | - | -
(E)-Glutaconate CoA-transferase | Acetyl-CoA + 2-Hydroxyglutarate <=> Acetate + 2-Hydroxyglutaryl-CoA | cytosol | 2.8.3.12 | - | -
acetyl-CoA: 4-hydroxybutanoate CoA transferase | Acetyl-CoA + 4-Hydroxybutanoate <=> Acetate + 4-Hydroxybutyryl-CoA | cytosol | 2.8.3.- | - | -
3-Butyn-1-al:NAD+ oxidoreductase | H2O + NAD + 3-Butyn-1-al => NADH + 2 H+ + 3-Butynoate | cytosol | 1.2.1.3 | - | -

Subsystem: Butanoate metabolism